Biosynthesis of various antibiotics - Staphylococcus aureus subsp. aureus JKD6008 (MRSA/VISA)
KEGG pathway suk00998
Organism: Staphylococcus aureus subsp. aureus JKD6008 (MRSA/VISA) (Prokaryotes > Bacteria > Bacilli > Staphylococcus)
Projected from a reference pathway through KEGG orthologs, so not all of it need apply to this organism.
Class: Metabolism > Biosynthesis of other secondary metabolites

[Reactions]
  Anthraniloyl-CoA => 2-Methylquinolin-4-ol. Anthraniloyl-CoA + 2 Malonyl-CoA <=> 2-Methylquinolin-4-ol + 3 CO2 + 3 CoA (R12049, EC 2.3.1.-). Catalysed by acyl carrier protein: acpP (SAA6008_01187).
  O-Phospho-L-serine => N-[(2S)-2-Amino-2-carboxyethyl]-L-glutamate. O-Phospho-L-serine + L-Glutamate <=> N-[(2S)-2-Amino-2-carboxyethyl]-L-glutamate + Orthophosphate (R11705, EC 2.5.1.140). Catalysed by N-(2-amino-2-carboxyethyl)-L-glutamate synthase: SAA6008_00094.
  N-[(2S)-2-Amino-2-carboxyethyl]-L-glutamate => L-2,3-Diaminopropanoate. N-[(2S)-2-Amino-2-carboxyethyl]-L-glutamate + NAD+ + H2O <=> 2-Oxoglutarate + L-2,3-Diaminopropanoate + NADH + H+ (R11655, EC 1.5.1.51). Catalysed by N-[(2S)-2-amino-2-carboxyethyl]-L-glutamate dehydrogenase: SAA6008_00095.
